One subsystem of Prevotella ruminicola (ewi-byte/CowmunityModel), a genome-scale metabolic model of an organism or community that the file does not name: 4 reactions and 3 genes.
The model file names no subsystems; reactions are grouped by the subsystem or pathway that their identifiers have in BiGG, VMH, KEGG or MetaCyc, so a group may be only a fragment of its pathway.

- L-Aspartate + H+ -> CO2 + beta-Alanine in the cytosol_0. L aspartate 1 carboxy lyase beta alanine forming (EC 4.1.1.11, 4.1.1.15), encoded by fig|81582.3.peg.1438.
- ATP + beta-Alanine + Pantoate -> PPi + AMP + 2 H+ + PAN in the cytosol_0. Pantoate beta alanine ligase AMP forming (EC 6.3.2.1), encoded by fig|81582.3.peg.1437.
- NAD + CoA + 3-Oxopropanoate -> NADH + CO2 + Acetyl-CoA in the cytosol_0. 3-Oxopropanoate:NAD+ oxidoreductase (decarboxylating, CoA-acetylating) (EC 1.2.1.18, 1.2.1.27), no gene assigned.
- beta-Alanyl-CoA <-> NH3 + Acrylyl-CoA in the cytosol_0. beta alanyl CoA ammonia lyase acryloyl CoA forming (EC 4.3.1.6), encoded by fig|81582.3.peg.1352.

Genes: fig|81582.3.peg.1438, fig|81582.3.peg.1437, fig|81582.3.peg.1352

Subsystem: beta-Alanine metabolism